One subsystem of 124 (SBRG/bigg_models), a genome-scale metabolic model of an organism or community that the file does not name: 52 reactions and 3 genes.

reaction | equation | compartment | EC | gene rule | PMID
O-acetyl-L-serine sulfhydrylase | Thiosulfate + O-Acetyl-L-serine -> S-Sulfo-L-cysteine + Acetate | cytosol | 2.5.1.47 | ECABU_c27410 | -
GSHPO | Hydrogen peroxide + 2 Reduced glutathione -> Oxidized glutathione + 2 H2O | cytosol | - | ECABU_c19650 | -
Agmatine/putrescine antiporter (periplasm) | Agmatine [periplasm] + Putrescine [cytosol] <-> Agmatine [cytosol] + Putrescine [periplasm] | several | - | ECABU_c06250 | -
EX_fe(e) | Iron -> fe_e | extracellular | - | - | -
Boundary reactions, extracellular, leaves the system: Oxaloacetate; 4-Hydroxyphenylacetate; 4-Aminobenzoate; cis-Aconitate; Ferrioxamine-B; tricarballylate; Trithionate; 4-Hydroxy-L-threonine; Ferrioxamine-E-fe; Ferrioxamine-E; Phosphoenolpyruvate; 2-3-dihydroxybenzoylserine trimer; Tetrathionate; Salmochelin-S4; D-Tagatose; Salmochelin-S2-Fe-III; L-Cystine; 2-3-dihydroxybenzoylserine trimer-Fe-III; 2-Deoxy-D-ribose; Ferrioxamine-B-fe; Salmochelin-S4-Fe-III; D-Glycerate-2-phosphate; Formamide; Membrane LPS mixture; Salmochelin-SX; 2-Aminoethylphosphonate; Isocitrate; O-antigen-x20-core-oligosaccharide-lipid-A; residual-atoms-of-reaction-DMBZIDSYN; Salmochelin-S2; N-Ribosylnicotinamide; Aminoimidazole-riboside; 1-deoxy-D-xylulose; 3-Phospho-D-glycerate; Undecaprenyl diphosphate galactose-rhamnose-mannose-abequose; Ferrioxamine-G-fe; Undecaprenyl diphosphate galactose-rhamnose-mannose-abequose-acetyl; L-gulonate; Ferrioxamine-G; Diacetyl; (R,R)-2,3-Butanediol; 1,3-Propanediol; Ribitol; cellobiose; Benzoate; D-Arabitol; KO-KDO-LIPID A.
Boundary reactions, extracellular, closed by default: Chitobiose.

Genes: ECABU_c27410, ECABU_c19650, ECABU_c06250

Subsystem: Exchange